NAD metabolism in Clostridioides difficile 2007855
Subsystem of AGORA2 Clostridioides difficile 2007855, a genome-scale metabolic model of Clostridioides difficile 2007855, version 2.01. It holds 15 reactions and 12 genes.

1. L-aspartate oxidase, EC 1.4.3.16
   L-aspartate + H2O + O2 => Hydrogen peroxide + Ammonium + Oxaloacetate  (cytosol)
   Genes: Clostridium_difficile_2007855.RAST.CDS.2362

2. L-aspartate oxidase, EC 1.4.3.16
   L-aspartate + Fumarate => H+ + Iminoaspartate + Succinate  (cytosol)

3. quinolinate synthase, EC 4.1.99.-
   Dihydroxyacetone phosphate + Iminoaspartate => 2 H2O + phosphate + quinolinate(2-)  (cytosol)
   Genes: 699033.6.2373.peg

4. Nicotinate-Nucleotide Diphosphorylase (Carboxylating), EC 2.4.2.19
   2 H+ + 5-Phospho-alpha-D-ribose 1-diphosphate + quinolinate(2-) => CO2 + Nicotinate D-ribonucleotide + Diphosphate  (cytosol)
   Genes: 699033.6.2371.peg

5. Nicotinate-Nucleotide Adenylyltransferase, EC 2.7.7.1, 2.7.7.18
   ATP + H+ + Nicotinate D-ribonucleotide => Deamino-NAD+ + Diphosphate  (cytosol)
   Genes: 699033.6.2537.peg

6. NAD synthase (nh3), EC 6.3.1.5, 6.3.5.1
   ATP + Deamino-NAD+ + Ammonium => AMP + H+ + NAD+ + Diphosphate  (cytosol)
   Genes: 699033.6.792.peg

7. Nicotinate-nucleotide dimethylbenzimidazole phosphoribosyltransferase, EC 2.4.2.21
   5,6-Dimethylbenzimidazole + Nicotinate D-ribonucleotide => N1-(5-Phospho-alpha-D-ribosyl)-5,6-dimethylbenzimidazole + H+ + Nicotinate  (cytosol)
   Genes: Clostridium_difficile_2007855.RAST.CDS.3506

8. NAPRTase, EC 2.4.2.11
   H+ + Nicotinate + 5-Phospho-alpha-D-ribose 1-diphosphate => Nicotinate D-ribonucleotide + Diphosphate  (cytosol)
   Genes: Clostridium_difficile_2007855.RAST.CDS.3635

9. Nicotinate D-Ribonucleotide Phosphohydrolase, EC 3.1.3.-, 3.1.3.5
   H2O + Nicotinate D-ribonucleotide => Nicotinate D-ribonucleoside + phosphate  (cytosol)
   Genes: Clostridium_difficile_2007855.RAST.CDS.2537

10. nucleotide phosphatase, EC 2.4.2.1
   H+ + Nicotinate + alpha-D-Ribose 1-phosphate <=> Nicotinate D-ribonucleoside + phosphate  (cytosol)
   Genes: Clostridium_difficile_2007855.RAST.CDS.1137

11. L-aspartate oxidase, EC 1.4.3.16
   L-aspartate + O2 => Hydrogen peroxide + H+ + Iminoaspartate  (cytosol)
   Genes: 699033.6.2372.peg

12. NAD Kinase, EC 2.7.1.23
   ATP + NAD+ => ADP + H+ + NADP+  (cytosol)
   Genes: Clostridium_difficile_2007855.RAST.CDS.977

13. NAD kinase (dTTP), EC 2.7.1.23
   dTTP + NAD+ => dTDP + H+ + NADP+  (cytosol)
   Genes: Clostridium_difficile_2007855.RAST.CDS.977

14. Purine-Nucleoside Phosphorylase, EC 2.4.2.-, 2.4.2.1
   phosphate + N-Ribosylnicotinamide <=> H+ + Nicotinamide + alpha-D-Ribose 1-phosphate  (cytosol)
   Genes: Clostridium_difficile_2007855.RAST.CDS.1137

15. nicotinamidase, EC 3.5.1.19
   H2O + Nicotinamide => Nicotinate + Ammonium  (cytosol)
   Genes: Clostridium_difficile_2007855.RAST.CDS.1332

Genes: Clostridium_difficile_2007855.RAST.CDS.2362, 699033.6.2372.peg, Clostridium_difficile_2007855.RAST.CDS.977, 699033.6.792.peg, Clostridium_difficile_2007855.RAST.CDS.3635, Clostridium_difficile_2007855.RAST.CDS.1332, 699033.6.2537.peg, Clostridium_difficile_2007855.RAST.CDS.3506, 699033.6.2371.peg, Clostridium_difficile_2007855.RAST.CDS.1137, Clostridium_difficile_2007855.RAST.CDS.2537, 699033.6.2373.peg